Integrated stress response (ISR) signaling pathway - Rhodococcus sp. M8-35
KEGG pathway rhmz04156
Organism: Rhodococcus sp. M8-35 (Prokaryotes > Bacteria > Actinomycetota > Rhodococcus)
Genes are placed on KEGG's reference pathway by orthology. The organism may not use every step.
Only part of this genome's gene assignments is listed here.
Class: Cellular Processes > Cell growth and death

Genes:
  dnaK (QWU03_11460): molecular chaperone DnaK [K04043]
  groL (QWU03_08340): chaperonin GroEL [K04077; EC 5.6.1.7]
  groL (QWU03_10340): chaperonin GroEL [K04077; EC 5.6.1.7]
  groL (QWU03_17625): chaperonin GroEL [K04077; EC 5.6.1.7]
